One subsystem of 28129.57 (emmamglass/ProbioticsAndWomensHealth), a genome-scale metabolic model of Prevotella denticola: 3 reactions and 8 genes.
The model file names no subsystems; reactions are grouped by the subsystem or pathway that their identifiers have in BiGG, VMH, KEGG or MetaCyc, so a group may be only a fragment of its pathway.
The model names genes by KEGG entries, such as pdn:HMPREF9137_1124. These are probably homologs, not this organism's own genes.

1. GLUTATHIONE PEROXIDASE 6, EC 1.11.1.9
   H2O2 + 2 GSH => 2 H2O + Oxidized glutathione  (cytosol)
   Genes: pdn:HMPREF9137_1124 or sgn:SGRA_3935 or pdn:HMPREF9137_0089

2. Cytosol Aminopeptidase, EC 3.4.11.1, 3.4.11.2, 3.4.11.23
   R-S-Cysteinylglycine + H2O <=> R-S-Alanine + Glycine  (cytosol)
   Genes: asx:CDL62_03600 or lem:LEN_3545 or pdn:HMPREF9137_1691 or nii:Nit79A3_1360 or pdn:HMPREF9137_0071

3. L-cysteinylglycine dipeptidase, EC 3.4.11.1, 3.4.11.2, 3.4.11.23
   Cys-Gly + H2O <=> L-Cysteine + Glycine  (cytosol)
   Genes: asx:CDL62_03600 or lem:LEN_3545 or pdn:HMPREF9137_1691 or nii:Nit79A3_1360 or pdn:HMPREF9137_0071

Subsystem: Glutathione metabolism